Pathway: Ribosome - Lactococcus lactis subsp. cremoris NZ9000
KEGG pathway lln03010
Organism: Lactococcus lactis subsp. cremoris NZ9000 (Prokaryotes > Bacteria > Bacilli > Lactococcus)
Derived from the reference map by orthology, which does not show that the pathway is active here.
Class: Genetic Information Processing > Translation

Genes
rpsA (LLNZ_08905): 30S ribosomal protein S1 [K02945]
rpsB (LLNZ_12560): 30S ribosomal protein S2 [K02967]
rpsC (LLNZ_12280): 30S ribosomal protein S3 [K02982]
rpsD (LLNZ_01555): 30S ribosomal protein S4 [K02986]
rpsE (LLNZ_12215): 30S ribosomal protein S5 [K02988]
rpsF (LLNZ_12790): 30S ribosomal protein S6 [K02990]
LLNZ_13215: 30S ribosomal protein S7 [K02992]
rpsH (LLNZ_12230): 30S ribosomal protein S8 [K02994]
rpsI (LLNZ_13150): 30S ribosomal protein S9 [K02996]
rpsJ (LLNZ_12315): 30S ribosomal protein S10 [K02946]
LLNZ_12175: 30S ribosomal protein S11 [K02948]
rpsL (LLNZ_13220): 30S ribosomal protein S12 [K02950]
rpsM (LLNZ_12180): 30S ribosomal protein S13 [K02952]
rpsN (LLNZ_12245): 30S ribosomal protein S14 [K02954]
rpsO (LLNZ_10690): 30S ribosomal protein S15 [K02956]
rpsP (LLNZ_04795): 30S ribosomal protein S16 [K02959]
rpsQ (LLNZ_12265): 30S ribosomal protein S17 [K02961]
rpsR (LLNZ_12780): 30S ribosomal protein S18 [K02963]
rpsS (LLNZ_12290): 30S ribosomal protein S19 [K02965]
rpsT (LLNZ_09890): 30S ribosomal protein S20 [K02968]
rpsU (LLNZ_01300): 30S ribosomal protein S21 [K02970]
rplA (LLNZ_11770): 50S ribosomal protein L1 [K02863]
rplB (LLNZ_12295): 50S ribosomal protein L2 [K02886]
rplC (LLNZ_12310): 50S ribosomal protein L3 [K02906]
rplD (LLNZ_12305): 50S ribosomal protein L4 [K02926]
rplE (LLNZ_12250): 50S ribosomal protein L5 [K02931]
rplF (LLNZ_12225): 50S ribosomal protein L6 [K02933]
rplL (LLNZ_06220): 50S ribosomal protein L7/L12 [K02935]
rplI (LLNZ_09345): 50S ribosomal protein L9 [K02939]
rplJ (LLNZ_06215): 50S ribosomal protein L10 [K02864]
rplK (LLNZ_11775): 50S ribosomal protein L11 [K02867]
rplM (LLNZ_13155): 50S ribosomal protein L13 [K02871]
rplN (LLNZ_12260): 50S ribosomal protein L14 [K02874]
rplO (LLNZ_12205): 50S ribosomal protein L15 [K02876]
rplP (LLNZ_12275): 50S ribosomal protein L16 [K02878]
rplQ (LLNZ_12165): 50S ribosomal protein L17 [K02879]
rplR (LLNZ_12220): 50S ribosomal protein L18 [K02881]
rplS (LLNZ_08605): 50S ribosomal protein L19 [K02884]
LLNZ_10460: 50S ribosomal protein L20 [K02887]
rplU (LLNZ_07685): 50S ribosomal protein L21 [K02888]
rplV (LLNZ_12285): 50S ribosomal protein L22 [K02890]
rplW (LLNZ_12300): 50S ribosomal protein L23 [K02892]
rplX (LLNZ_12255): 50S ribosomal protein L24 [K02895]
rpmA (LLNZ_07675): 50S ribosomal protein L27 [K02899]
rpmB (LLNZ_01065): 50S ribosomal protein L28 [K02902]
LLNZ_12270: 50S ribosomal protein L29 [K02904]
rpmD (LLNZ_12210): 50S ribosomal protein L30 [K02907]
rpmE2 (LLNZ_04655): 50S ribosomal protein L31 type B [K02909]
rpmF (LLNZ_00495): 50S ribosomal protein L32 [K02911]
rpmG (LLNZ_03265): 50S ribosomal protein L33 [K02913]
rpmG (LLNZ_00490): 50S ribosomal protein L33 [K02913]
rpmG (LLNZ_12345): 50S ribosomal protein L33 [K02913]
rpmH (LLNZ_00765): 50S ribosomal protein L34 [K02914]
rpmI (LLNZ_10465): 50S ribosomal protein L35 [K02916]
rpmJ (LLNZ_12185): 50S ribosomal protein L36 [K02919]
LLNZ_r13401: 16S ribosomal RNA [K01977]
LLNZ_r13409: 16S ribosomal RNA [K01977]
LLNZ_r13405: 16S ribosomal RNA [K01977]
LLNZ_r13407: 16S ribosomal RNA [K01977]
LLNZ_r13403: 16S ribosomal RNA [K01977]
LLNZ_r13411: 16S ribosomal RNA [K01977]
LLNZ_r13413: 23S ribosomal RNA [K01980]
LLNZ_r13415: 23S ribosomal RNA [K01980]
LLNZ_r13417: 23S ribosomal RNA [K01980]
LLNZ_r13421: 23S ribosomal RNA [K01980]
LLNZ_r13419: 23S ribosomal RNA [K01980]
LLNZ_r13423: 23S ribosomal RNA [K01980]
LLNZ_r13387: 5S ribosomal RNA [K01985]
LLNZ_r13389: 5S ribosomal RNA [K01985]
LLNZ_r13391: 5S ribosomal RNA [K01985]
LLNZ_r13397: 5S ribosomal RNA [K01985]
LLNZ_r13399: 5S ribosomal RNA [K01985]
LLNZ_r13395: 5S ribosomal RNA [K01985]
LLNZ_r13393: 5S ribosomal RNA [K01985]
